# Microbial metabolism in diverse environments - Nothobranchius furzeri (turquoise killifish) (part 1 of 2)
KEGG pathway nfu01120
Organism: Nothobranchius furzeri (turquoise killifish) (Eukaryotes > Animals > Fishes > other Teleostei)
Projected from a reference pathway through KEGG orthologs, so not all of it need apply to this organism.
Class: Pathway map

Pentose phosphate pathway (Pentose phosphate cycle) (module M00004, complete in this genome)
1. beta-D-Glucose 6-phosphate <=> D-Glucono-1,5-lactone 6-phosphate. beta-D-Glucose 6-phosphate + NADP+ <=> D-Glucono-1,5-lactone 6-phosphate + NADPH + H+ (R02736, EC 1.1.1.363, 1.1.1.49). Catalysed by glucose-6-phosphate 1-dehydrogenase: 107390851, g6pd (107391210). Alternatively: beta-D-Glucose 6-phosphate + NAD+ <=> D-Glucono-1,5-lactone 6-phosphate + NADH + H+ (R10907, EC 1.1.1.363). Catalysed by glucose-6-phosphate 1-dehydrogenase: 107390851, g6pd.
2. D-Glucono-1,5-lactone 6-phosphate <=> 6-Phospho-D-gluconate. D-Glucono-1,5-lactone 6-phosphate + H2O <=> 6-Phospho-D-gluconate (R02035, EC 3.1.1.31). Catalysed by 6-phosphogluconolactonase: pgls (107378320).
3. 6-Phospho-D-gluconate <=> D-Ribulose 5-phosphate. 6-Phospho-D-gluconate + NADP+ <=> D-Ribulose 5-phosphate + CO2 + NADPH + H+ (R01528, EC 1.1.1.44). Catalysed by 6-phosphogluconate dehydrogenase: pgd (107390748). Alternatively: 6-Phospho-D-gluconate + NAD+ <=> D-Ribulose 5-phosphate + CO2 + NADH + H+ (R10221, EC 1.1.1.343). Catalysed by 6-phosphogluconate dehydrogenase: pgd.
4. D-Ribulose 5-phosphate <=> D-Xylulose 5-phosphate (R01529, EC 5.1.3.1). Catalysed by ribulose-phosphate 3-epimerase: rpe (107389923).
5. From the product of step 3: D-Ribulose 5-phosphate <=> D-Ribose 5-phosphate. D-Ribose 5-phosphate <=> D-Ribulose 5-phosphate (R01056, EC 5.3.1.6). Catalysed by ribose 5-phosphate isomerase A: rpia (107373886).
6. D-Ribose 5-phosphate + D-Xylulose 5-phosphate <=> Sedoheptulose 7-phosphate + D-Glyceraldehyde 3-phosphate. Sedoheptulose 7-phosphate + D-Glyceraldehyde 3-phosphate <=> D-Ribose 5-phosphate + D-Xylulose 5-phosphate (R01641, EC 2.2.1.1). Catalysed by transketolase: tktb (107374077), tkta (107385118), tkt (107390612).
7. Sedoheptulose 7-phosphate + D-Glyceraldehyde 3-phosphate <=> D-Erythrose 4-phosphate + D-Fructose 6-phosphate (R08575, EC 2.2.1.2). Catalysed by transaldolase: taldo1 (107381783).
8. D-Erythrose 4-phosphate + D-Xylulose 5-phosphate <=> D-Fructose 6-phosphate + D-Glyceraldehyde 3-phosphate. D-Fructose 6-phosphate + D-Glyceraldehyde 3-phosphate <=> D-Erythrose 4-phosphate + D-Xylulose 5-phosphate (R01067, EC 2.2.1.1). Catalysed by transketolase: tktb, tkta, tkt.
9. D-Fructose 6-phosphate <=> alpha-D-Glucose 6-phosphate. alpha-D-Glucose 6-phosphate <=> D-Fructose 6-phosphate (R13199, EC 5.3.1.9). Catalysed by glucose-6-phosphate isomerase: gpib (107382085), gpia (107389108).
10. alpha-D-Glucose 6-phosphate <=> beta-D-Glucose 6-phosphate (R02739, EC 5.3.1.9). Catalysed by glucose-6-phosphate isomerase: gpib, gpia.

Reductive pentose phosphate cycle (Calvin cycle) (module M00165, partly present)
1. CO2 + D-Ribulose 1,5-bisphosphate <=> 3-Phospho-D-glycerate. Reaction R00024. No gene is listed for this step.
2. 3-Phospho-D-glycerate <=> 3-Phospho-D-glyceroyl phosphate. ATP + 3-Phospho-D-glycerate <=> ADP + 3-Phospho-D-glyceroyl phosphate (R01512, EC 2.7.2.3). Catalysed by phosphoglycerate kinase: pgk1 (107386687).
3. 3-Phospho-D-glyceroyl phosphate <=> D-Glyceraldehyde 3-phosphate. D-Glyceraldehyde 3-phosphate + Orthophosphate + NAD+ <=> 3-Phospho-D-glyceroyl phosphate + NADH + H+ (R01061, EC 1.2.1.12). Catalysed by glyceraldehyde 3-phosphate dehydrogenase (phosphorylating): gapdh (107379445), 107394829.
4. D-Glyceraldehyde 3-phosphate <=> Glycerone phosphate (R01015, EC 5.3.1.1). Catalysed by triosephosphate isomerase (TIM): tpi1b (107379470).
5. D-Glyceraldehyde 3-phosphate + Glycerone phosphate <=> D-Fructose 1,6-bisphosphate. D-Fructose 1,6-bisphosphate <=> Glycerone phosphate + D-Glyceraldehyde 3-phosphate (R01068, EC 4.1.2.13). Catalysed by fructose-bisphosphate aldolase, class I: aldob (107375611), aldoca (107379976), aldocb (107387003), aldoab (107387972).
6. D-Fructose 1,6-bisphosphate <=> D-Fructose 6-phosphate. D-Fructose 1,6-bisphosphate + H2O <=> D-Fructose 6-phosphate + Orthophosphate (R00762, EC 3.1.3.11). Catalysed by fructose-1,6-bisphosphatase I: fbp1b (107374907), fbp1a (107386106), fbp2 (107386107).
7. D-Fructose 6-phosphate + D-Glyceraldehyde 3-phosphate <=> D-Erythrose 4-phosphate + D-Xylulose 5-phosphate. Reaction R01067 (tktb, tkta, tkt), as in step 8 of module M00004.
8. D-Erythrose 4-phosphate + Glycerone phosphate <=> Sedoheptulose 1,7-bisphosphate. Sedoheptulose 1,7-bisphosphate <=> Glycerone phosphate + D-Erythrose 4-phosphate (R01829, EC 4.1.2.13). Catalysed by fructose-bisphosphate aldolase, class I: aldob, aldoca, aldocb, aldoab.
9. From the product of step 7: D-Erythrose 4-phosphate + D-Fructose 6-phosphate <=> Sedoheptulose 7-phosphate + D-Glyceraldehyde 3-phosphate. Reaction R08575 (taldo1), as in step 7 of module M00004.
10. From the product of step 8: Sedoheptulose 1,7-bisphosphate <=> Sedoheptulose 7-phosphate. Reaction R01845. No gene is listed for this step.
11. Sedoheptulose 7-phosphate + D-Glyceraldehyde 3-phosphate <=> D-Ribose 5-phosphate + D-Xylulose 5-phosphate. Reaction R01641 (tktb, tkta, tkt), as in step 6 of module M00004.
12. D-Ribose 5-phosphate <=> D-Ribulose 5-phosphate. Reaction R01056 (rpia), as in step 5 of module M00004.
13. From the product of step 11: D-Xylulose 5-phosphate <=> D-Ribulose 5-phosphate. Reaction R01529 (rpe), as in step 4 of module M00004.
14. D-Ribulose 5-phosphate <=> D-Ribulose 1,5-bisphosphate. Reaction R01523. No gene is listed for this step.

Further reactions
  Acetyl-CoA <=> Malonyl-CoA. ATP + Acetyl-CoA + HCO3- <=> ADP + Orthophosphate + Malonyl-CoA (R00742, EC 6.4.1.2). Catalysed by acetyl-CoA carboxylase / biotin carboxylase 2: acacb (107393958); acetyl-CoA carboxylase / biotin carboxylase 1: acaca (107386596).
  3-Hydroxypropionyl-CoA <=> Propenoyl-CoA. 3-Hydroxypropionyl-CoA <=> Propenoyl-CoA + H2O (R03045, EC 4.2.1.17). Catalysed by enoyl-CoA hydratase: echs1 (107375617); enoyl-CoA hydratase / 3-hydroxyacyl-CoA dehydrogenase / 3,2-trans-enoyl-CoA isomerase: ehhadh (107390106); enoyl-CoA hydratase / long-chain 3-hydroxyacyl-CoA dehydrogenase: hadhab (107392010).
  Propanoyl-CoA <=> (S)-Methylmalonyl-CoA. ATP + Propanoyl-CoA + HCO3- <=> ADP + Orthophosphate + (S)-Methylmalonyl-CoA (R01859, EC 6.4.1.3). Catalysed by propionyl-CoA carboxylase alpha subunit: pcca (107376437); propionyl-CoA carboxylase beta subunit: pccb (107392065).
  (S)-Methylmalonyl-CoA <=> (R)-Methylmalonyl-CoA. (R)-Methylmalonyl-CoA <=> (S)-Methylmalonyl-CoA (R02765, EC 5.1.99.1). Catalysed by methylmalonyl-CoA/ethylmalonyl-CoA epimerase: mcee (107381615).
  (R)-Methylmalonyl-CoA <=> Succinyl-CoA (R00833, EC 5.4.99.2). Catalysed by methylmalonyl-CoA mutase: mmut (107378132).
  Succinate <=> Fumarate. Quinone + Succinate <=> Hydroquinone + Fumarate (R02164, EC 1.3.5.1). Catalysed by succinate dehydrogenase (ubiquinone) flavoprotein subunit: sdha (107378888); succinate dehydrogenase (ubiquinone) iron-sulfur subunit: sdhb (107385781); succinate dehydrogenase (ubiquinone) cytochrome b560 subunit: sdhc (107383463); succinate dehydrogenase (ubiquinone) membrane anchor subunit: sdhdb (107380753).
  Fumarate <=> (S)-Malate. (S)-Malate <=> Fumarate + H2O (R01082, EC 4.2.1.2). Catalysed by fumarate hydratase, class II: fh (107393178).
  Crotonoyl-CoA <=> (S)-3-Hydroxybutanoyl-CoA. (S)-3-Hydroxybutanoyl-CoA <=> Crotonoyl-CoA + H2O (R03026, EC 4.2.1.17). Catalysed by enoyl-CoA hydratase: echs1; enoyl-CoA hydratase / 3-hydroxyacyl-CoA dehydrogenase / 3,2-trans-enoyl-CoA isomerase: ehhadh; enoyl-CoA hydratase / long-chain 3-hydroxyacyl-CoA dehydrogenase: hadhab.
  (S)-3-Hydroxybutanoyl-CoA <=> Acetoacetyl-CoA. (S)-3-Hydroxybutanoyl-CoA + NAD+ <=> Acetoacetyl-CoA + NADH + H+ (R01975, EC 1.1.1.35). Catalysed by 3-hydroxyacyl-CoA dehydrogenase: hadh (107375321); enoyl-CoA hydratase / 3-hydroxyacyl-CoA dehydrogenase / 3,2-trans-enoyl-CoA isomerase: ehhadh.
  Acetoacetyl-CoA <=> Acetyl-CoA. 2 Acetyl-CoA <=> CoA + Acetoacetyl-CoA (R00238, EC 2.3.1.9). Catalysed by acetyl-CoA C-acetyltransferase: acat2 (107377631), acat1 (107385996).
  Pyruvate <=> Oxaloacetate. ATP + Pyruvate + HCO3- <=> ADP + Orthophosphate + Oxaloacetate (R00344, EC 6.4.1.1). Catalysed by pyruvate carboxylase: pcxb (107380949).
  Oxaloacetate <=> (S)-Malate. (S)-Malate + NAD+ <=> Oxaloacetate + NADH + H+ (R00342, EC 1.1.1.37). Catalysed by malate dehydrogenase: mdh1ab (107376059), 107382285; malate dehydrogenase: mdh2 (107378788).
  2-Oxoglutarate <=> Isocitrate. Isocitrate + NADP+ <=> 2-Oxoglutarate + CO2 + NADPH + H+ (R00267, EC 1.1.1.42). Catalysed by isocitrate dehydrogenase: 107381484, idh2 (107388798), idh1 (107389553).
  Isocitrate <=> cis-Aconitate. Isocitrate <=> cis-Aconitate + H2O (R01900, EC 4.2.1.3). Catalysed by aconitate hydratase: 107376317, aco1 (107384741), aco2 (107388232).
  cis-Aconitate <=> Citrate. Citrate <=> cis-Aconitate + H2O (R01325, EC 4.2.1.3). Catalysed by aconitate hydratase: 107376317, aco1, aco2.
  Citrate <=> Acetyl-CoA. ATP + Citrate + CoA <=> ADP + Orthophosphate + Acetyl-CoA + Oxaloacetate (R00352, EC 2.3.3.8). Catalysed by ATP citrate (pro-S)-lyase: aclyb (107387857), aclya (107395298).
  (2S)-Ethylmalonyl-CoA <=> (2R)-Ethylmalonyl-CoA (R09979, EC 5.1.99.1). Catalysed by methylmalonyl-CoA/ethylmalonyl-CoA epimerase: mcee.
  Oxaloacetate + Acetyl-CoA <=> Citrate. Citrate + CoA <=> Acetyl-CoA + H2O + Oxaloacetate (R00351, EC 2.3.3.1). Catalysed by citrate synthase: cs (107390389).
  Isocitrate <=> Oxalosuccinate. Isocitrate + NADP+ <=> Oxalosuccinate + NADPH + H+ (R01899, EC 1.1.1.42). Catalysed by isocitrate dehydrogenase: 107381484, idh2, idh1.
  Oxalosuccinate <=> 2-Oxoglutarate. Oxalosuccinate <=> 2-Oxoglutarate + CO2 (R00268, EC 1.1.1.42). Catalysed by isocitrate dehydrogenase: 107381484, idh2, idh1.
  2-Oxoglutarate <=> L-Glutamate. L-Glutamate + NADP+ + H2O <=> 2-Oxoglutarate + Ammonia + NADPH + H+ (R00248, EC 1.4.1.3). Catalysed by glutamate dehydrogenase (NAD(P)+): glud1b (107387751).
  Glutaryl-CoA <=> Crotonoyl-CoA. Glutaryl-CoA + Electron-transferring flavoprotein <=> Crotonoyl-CoA + Reduced electron-transferring flavoprotein + CO2 (R02488, EC 1.3.8.6). Catalysed by glutaryl-CoA dehydrogenase: gcdhb (107376173).
  L-2-Aminoadipate <=> 2-Oxoadipate. L-2-Aminoadipate + 2-Oxoglutarate <=> 2-Oxoadipate + L-Glutamate (R01939, EC 2.6.1.39). Catalysed by kynurenine/2-aminoadipate aminotransferase: aadat (107377046).
  Glycine <=> L-Serine. 5,10-Methylenetetrahydrofolate + Glycine + H2O <=> Tetrahydrofolate + L-Serine (R00945, EC 2.1.2.1). Catalysed by glycine hydroxymethyltransferase: shmt1 (107376338), shmt2 (107385342).
  L-Serine <=> Hydroxypyruvate. L-Serine + Glyoxylate <=> Hydroxypyruvate + Glycine (R00588, EC 2.6.1.45). Catalysed by alanine-glyoxylate transaminase / serine-glyoxylate transaminase / serine-pyruvate transaminase: agxtb (107383977), agxta (107396625).
  Hydroxypyruvate <=> D-Glycerate. D-Glycerate + NAD+ <=> Hydroxypyruvate + NADH + H+ (R01388, EC 1.1.1.81). Catalysed by glyoxylate/hydroxypyruvate reductase: grhpra (107376026), grhprb (107382160).
  D-Glycerate <=> 2-Phospho-D-glycerate. D-Glycerate + ATP <=> 2-Phospho-D-glycerate + ADP (R08572, EC 2.7.1.165). Catalysed by glycerate 2-kinase: glyctk (107385236).
  2-Phospho-D-glycerate <=> Phosphoenolpyruvate. 2-Phospho-D-glycerate <=> Phosphoenolpyruvate + H2O (R00658, EC 4.2.1.11). Catalysed by enolase 1/2/3: eno3 (107373383), eno2 (107379466), eno1a (107390771), 107394772.
  5-Carboxy-2-pentenoyl-CoA <=> (3S)-3-Hydroxyadipyl-CoA. 5-Carboxy-2-pentenoyl-CoA + H2O <=> (3S)-3-Hydroxyadipyl-CoA (R06942, EC 4.2.1.17). Catalysed by enoyl-CoA hydratase: echs1; enoyl-CoA hydratase / 3-hydroxyacyl-CoA dehydrogenase / 3,2-trans-enoyl-CoA isomerase: ehhadh; enoyl-CoA hydratase / long-chain 3-hydroxyacyl-CoA dehydrogenase: hadhab.
  (3S)-3-Hydroxyadipyl-CoA <=> 3-Oxoadipyl-CoA. (3S)-3-Hydroxyadipyl-CoA + NAD+ <=> 3-Oxoadipyl-CoA + NADH + H+ (R06941, EC 1.1.1.35). Catalysed by 3-hydroxyacyl-CoA dehydrogenase: hadh; enoyl-CoA hydratase / 3-hydroxyacyl-CoA dehydrogenase / 3,2-trans-enoyl-CoA isomerase: ehhadh.
  Oxaloacetate <=> L-Aspartate. L-Aspartate + 2-Oxoglutarate <=> Oxaloacetate + L-Glutamate (R00355, EC 2.6.1.1). Catalysed by aspartate aminotransferase, cytoplasmic: got1 (107375677), 107382402; aspartate aminotransferase, mitochondrial: got2b (107381338).
  Pyruvate <=> L-Alanine. L-Alanine + 2-Oxoglutarate <=> Pyruvate + L-Glutamate (R00258, EC 2.6.1.2). Catalysed by alanine transaminase: si:ch211-217a12.1 (107382969), gpt (107383826), 107383900, 107394706.
  Acetate <=> Acetyl-CoA. ATP + Acetate + CoA <=> AMP + Diphosphate + Acetyl-CoA (R00235, EC 6.2.1.1). Catalysed by acetyl-CoA synthetase: acss1 (107377575), acss2l (107383541), acss2 (107390533).
  Formate + Tetrahydrofolate <=> 10-Formyltetrahydrofolate. Tetrahydrofolate + Formate + ATP <=> ADP + Orthophosphate + 10-Formyltetrahydrofolate (R00943, EC 6.3.4.3). Catalysed by methylenetetrahydrofolate dehydrogenase (NADP+) / methenyltetrahydrofolate cyclohydrolase / formyltetrahydrofolate synthetase: mthfd1b (107392490).
  10-Formyltetrahydrofolate <=> 5,10-Methenyltetrahydrofolate. 5,10-Methenyltetrahydrofolate + H2O <=> 10-Formyltetrahydrofolate + H+ (R01655, EC 3.5.4.9). Catalysed by methylenetetrahydrofolate dehydrogenase (NADP+) / methenyltetrahydrofolate cyclohydrolase / formyltetrahydrofolate synthetase: mthfd1b.
  5,10-Methenyltetrahydrofolate <=> 5,10-Methylenetetrahydrofolate. 5,10-Methylenetetrahydrofolate + NADP+ <=> 5,10-Methenyltetrahydrofolate + NADPH (R01220, EC 1.5.1.5). Catalysed by methylenetetrahydrofolate dehydrogenase (NADP+) / methenyltetrahydrofolate cyclohydrolase / formyltetrahydrofolate synthetase: mthfd1b.
  (2R)-3-Sulfolactate <=> 3-Sulfopyruvate. (2R)-3-Sulfolactate + NAD+ <=> 3-Sulfopyruvate + NADH + H+ (R07136, EC 1.1.1.37). Catalysed by malate dehydrogenase: mdh1ab, 107382285; malate dehydrogenase: mdh2.
  3-Oxopropanoate <=> Acetyl-CoA. 3-Oxopropanoate + CoA + NAD+ <=> Acetyl-CoA + CO2 + NADH + H+ (R00705, EC 1.2.1.18, 1.2.1.27). Catalysed by malonate-semialdehyde dehydrogenase (acetylating) / methylmalonate-semialdehyde dehydrogenase: aldh6a1 (107392379).
  3-Oxopropanoate <=> Acetyl-CoA. 3-Oxopropanoate + CoA + NADP+ <=> Acetyl-CoA + CO2 + NADPH + H+ (R00706, EC 1.2.1.18). Catalysed by malonate-semialdehyde dehydrogenase (acetylating) / methylmalonate-semialdehyde dehydrogenase: aldh6a1.
  Glycerone <=> Glycerone phosphate. ATP + Glycerone <=> ADP + Glycerone phosphate (R01011, EC 2.7.1.29). Catalysed by triose/dihydroxyacetone kinase / FAD-AMP lyase (cyclizing): tkfc (107397385).
  D-Fructose 6-phosphate <=> D-Fructose 1,6-bisphosphate. ATP + D-Fructose 6-phosphate <=> ADP + D-Fructose 1,6-bisphosphate (R00756, EC 2.7.1.11). Catalysed by 6-phosphofructokinase 1: pfkpa (107382658), 107383427, pfkmb (107384035), pfkla (107390123), pfkma (107390830).
  (S)-Malate <=> Pyruvate + CO2. (S)-Malate + NADP+ <=> Pyruvate + CO2 + NADPH + H+ (R00216, EC 1.1.1.40). Catalysed by malate dehydrogenase (oxaloacetate-decarboxylating)(NADP+): me1 (107372432), me3 (107389821).
  Sulfate <=> Adenylyl sulfate. ATP + Sulfate <=> Diphosphate + Adenylyl sulfate (R00529, EC 2.7.7.4). Catalysed by 3'-phosphoadenosine 5'-phosphosulfate synthase: papss1 (107375260), 107376032.
  Adenylyl sulfate <=> 3'-Phosphoadenylyl sulfate. ATP + Adenylyl sulfate <=> ADP + 3'-Phosphoadenylyl sulfate (R00509, EC 2.7.1.25). Catalysed by 3'-phosphoadenosine 5'-phosphosulfate synthase: papss1, 107376032.
  Acetaldehyde <=> Acetate. Acetaldehyde + NAD+ + H2O <=> Acetate + NADH + H+ (R00710, EC 1.2.1.3). Catalysed by aldehyde dehydrogenase (NAD+): aldh16a1 (107376196), aldh2 (107378988), 107380741, 107380742, aldh3a2b (107386903); aldehyde dehydrogenase family 9 member A1: aldh9a1b (107384405), aldh9a1a.1 (107387362); aldehyde dehydrogenase family 7 member A1: aldh7a1 (107392683).
  Acetaldehyde <=> Acetate. Acetaldehyde + NADP+ + H2O <=> Acetate + NADPH + H+ (R00711, EC 1.2.1.5). Catalysed by aldehyde dehydrogenase (NAD(P)+): aldh3b1 (107391596), aldh3b4 (107393834).
  Ethylene oxide <=> Ethylene glycol. Ethylene oxide + H2O <=> Ethylene glycol (R05842, EC 3.3.2.10). Catalysed by soluble epoxide hydrolase / lipid-phosphate phosphatase: ephx2 (107384625).
  Glycolate <=> Glyoxylate. Glycolate + NADP+ <=> Glyoxylate + NADPH + H+ (R00465, EC 1.1.1.79). Catalysed by glyoxylate/hydroxypyruvate reductase: grhpra, grhprb.
  Glycolate <=> Glyoxylate. Glycolate + Oxygen <=> Glyoxylate + Hydrogen peroxide (R00475, EC 1.1.3.15). Catalysed by (S)-2-hydroxy-acid oxidase: hao2 (107389610), hao1 (107391574).
  Succinate <=> Succinyl-CoA. ITP + Succinate + CoA <=> IDP + Orthophosphate + Succinyl-CoA (R00727, EC 6.2.1.4). Catalysed by succinyl-CoA synthetase alpha subunit: suclg1 (107375229); succinyl-CoA synthetase beta subunit: suclg2 (107385435), sucla2 (107389583).
  Fumarate + Acetoacetate <=> 4-Fumarylacetoacetate. Acetoacetate + Fumarate <=> 4-Fumarylacetoacetate + H2O (R01364, EC 3.7.1.2). Catalysed by fumarylacetoacetase: fah (107381924).
  Pyruvate <=> Phosphoenolpyruvate. ATP + Pyruvate <=> ADP + Phosphoenolpyruvate (R00200, EC 2.7.1.40). Catalysed by pyruvate kinase: pklr (107379699), pkma (107381266), 107388617.
  Pyruvate <=> Acetyl-CoA. Pyruvate + CoA + NAD+ <=> Acetyl-CoA + CO2 + NADH + H+ (R00209, EC 1.2.1.104). Catalysed by pyruvate dehydrogenase E1 component subunit alpha: pdha1b (107383114), pdha1a (107386416); pyruvate dehydrogenase E1 component subunit beta: pdhb (107395043); dihydrolipoyl dehydrogenase: dldh (107389495); pyruvate dehydrogenase E2 component (dihydrolipoyllysine-residue acetyltransferase): dlat (107386379).
  Succinate semialdehyde <=> Succinate. Succinate semialdehyde + NAD+ + H2O <=> Succinate + NADH + H+ (R00713, EC 1.2.1.24). Catalysed by succinate-semialdehyde dehydrogenase: aldh5a1 (107379020).
  Oxaloacetate <=> Phosphoenolpyruvate. GTP + Oxaloacetate <=> GDP + Phosphoenolpyruvate + CO2 (R00431, EC 4.1.1.32). Catalysed by phosphoenolpyruvate carboxykinase (GTP): pck2 (107382700), pck1 (107384949).
  Oxaloacetate <=> Phosphoenolpyruvate. ITP + Oxaloacetate <=> IDP + Phosphoenolpyruvate + CO2 (R00726, EC 4.1.1.32). Catalysed by phosphoenolpyruvate carboxykinase (GTP): pck2, pck1.
  L-Glutamate <=> 2-Oxoglutarate. L-Glutamate + NAD+ + H2O <=> 2-Oxoglutarate + Ammonia + NADH + H+ (R00243, EC 1.4.1.3). Catalysed by glutamate dehydrogenase (NAD(P)+): glud1b.
  2-Oxoglutarate <=> Succinyl-CoA. 2-Oxoglutarate + CoA + NAD+ <=> Succinyl-CoA + CO2 + NADH + H+ (R08549, EC 1.2.1.105). Catalysed by 2-oxoglutarate dehydrogenase E1 component: ogdha (107386155), ogdhb (107395926); dihydrolipoyl dehydrogenase: dldh; 2-oxoglutarate dehydrogenase E2 component (dihydrolipoamide succinyltransferase): dlst (107392412).
